A KEGG organism pathway
Organism: Candidatus Rhodoluna planktonica (Prokaryotes > Bacteria > Actinomycetota > Rhodoluna)
Projected from a reference pathway through KEGG orthologs, so not all of it need apply to this organism.

Reaction sequence 1
1. beta-D-Glucose 6-phosphate => D-Glucono-1,5-lactone 6-phosphate. beta-D-Glucose 6-phosphate + NADP+ <=> D-Glucono-1,5-lactone 6-phosphate + NADPH + H+ (R02736, EC 1.1.1.363, 1.1.1.49). Catalysed by glucose-6-phosphate 1-dehydrogenase: A4Z71_03775. Alternatively: beta-D-Glucose 6-phosphate + NAD+ <=> D-Glucono-1,5-lactone 6-phosphate + NADH + H+ (R10907, EC 1.1.1.363). Catalysed by glucose-6-phosphate 1-dehydrogenase: A4Z71_03775.
2. D-Glucono-1,5-lactone 6-phosphate => 6-Phospho-D-gluconate. D-Glucono-1,5-lactone 6-phosphate + H2O <=> 6-Phospho-D-gluconate (R02035, EC 3.1.1.31). Catalysed by 6-phosphogluconolactonase: A4Z71_03765.
3. 6-Phospho-D-gluconate => D-Ribulose 5-phosphate. 6-Phospho-D-gluconate + NADP+ <=> D-Ribulose 5-phosphate + CO2 + NADPH + H+ (R01528, EC 1.1.1.44). Catalysed by 6-phosphogluconate dehydrogenase: A4Z71_01260. Alternatively: 6-Phospho-D-gluconate + NAD+ <=> D-Ribulose 5-phosphate + CO2 + NADH + H+ (R10221, EC 1.1.1.343). Catalysed by 6-phosphogluconate dehydrogenase: A4Z71_01260.
4. D-Ribulose 5-phosphate <=> D-Xylulose 5-phosphate (R01529, EC 5.1.3.1). Catalysed by ribulose-phosphate 3-epimerase: A4Z71_03605.
5. From the product of step 3: D-Ribulose 5-phosphate <=> D-Ribose 5-phosphate. D-Ribose 5-phosphate <=> D-Ribulose 5-phosphate (R01056, EC 5.3.1.6). Catalysed by ribose 5-phosphate isomerase B: A4Z71_02695.
6. D-Ribose 5-phosphate + D-Xylulose 5-phosphate <=> Sedoheptulose 7-phosphate + D-Glyceraldehyde 3-phosphate. Sedoheptulose 7-phosphate + D-Glyceraldehyde 3-phosphate <=> D-Ribose 5-phosphate + D-Xylulose 5-phosphate (R01641, EC 2.2.1.1). Catalysed by transketolase: A4Z71_03790.
7. Sedoheptulose 7-phosphate + D-Glyceraldehyde 3-phosphate <=> D-Erythrose 4-phosphate + D-Fructose 6-phosphate (R08575, EC 2.2.1.2). Catalysed by transaldolase: A4Z71_03785.
8. D-Erythrose 4-phosphate + D-Xylulose 5-phosphate <=> D-Fructose 6-phosphate + D-Glyceraldehyde 3-phosphate. D-Fructose 6-phosphate + D-Glyceraldehyde 3-phosphate <=> D-Erythrose 4-phosphate + D-Xylulose 5-phosphate (R01067, EC 2.2.1.1). Catalysed by transketolase: A4Z71_03790.
9. D-Fructose 6-phosphate <=> alpha-D-Glucose 6-phosphate. alpha-D-Glucose 6-phosphate <=> D-Fructose 6-phosphate (R13199, EC 5.3.1.9). Catalysed by glucose-6-phosphate isomerase: A4Z71_03780.
10. alpha-D-Glucose 6-phosphate <=> beta-D-Glucose 6-phosphate (R02739, EC 5.3.1.9). Catalysed by glucose-6-phosphate isomerase: A4Z71_03780.

Reaction sequence 2
1. Acetyl-CoA + Oxaloacetate <=> Citrate. Citrate + CoA <=> Acetyl-CoA + H2O + Oxaloacetate (R00351, EC 2.3.3.1). Catalysed by citrate synthase: A4Z71_02285.
2. Citrate => Isocitrate. Citrate <=> cis-Aconitate + H2O (R01325, EC 4.2.1.3). Catalysed by aconitate hydratase A / 2-methylisocitrate dehydratase: acnA (A4Z71_03325). Then: Isocitrate <=> cis-Aconitate + H2O (R01900, EC 4.2.1.3). Catalysed by aconitate hydratase A / 2-methylisocitrate dehydratase: acnA. Alternatively: Citrate <=> Isocitrate (R01324, EC 4.2.1.3). Catalysed by aconitate hydratase A / 2-methylisocitrate dehydratase: acnA.
3. Isocitrate => 2-Oxoglutarate. Isocitrate + NADP+ <=> Oxalosuccinate + NADPH + H+ (R01899, EC 1.1.1.42). Catalysed by isocitrate dehydrogenase: A4Z71_05650. Then: Oxalosuccinate <=> 2-Oxoglutarate + CO2 (R00268, EC 1.1.1.42). Catalysed by isocitrate dehydrogenase: A4Z71_05650. Alternatively: Isocitrate + NADP+ <=> 2-Oxoglutarate + CO2 + NADPH + H+ (R00267, EC 1.1.1.42). Catalysed by isocitrate dehydrogenase: A4Z71_05650.
4. 2-Oxoglutarate + Enzyme N6-(lipoyl)lysine => [Dihydrolipoyllysine-residue succinyltransferase] S-succinyldihydrolipoyllysine. 2-Oxoglutarate + Thiamin diphosphate <=> 3-Carboxy-1-hydroxypropyl-ThPP + CO2 (R00621, EC 1.2.4.2). Catalysed by multifunctional 2-oxoglutarate metabolism enzyme: kgd (A4Z71_02100). Then: 3-Carboxy-1-hydroxypropyl-ThPP + Enzyme N6-(lipoyl)lysine <=> [Dihydrolipoyllysine-residue succinyltransferase] S-succinyldihydrolipoyllysine + Thiamin diphosphate (R03316, EC 1.2.4.2). Catalysed by multifunctional 2-oxoglutarate metabolism enzyme: kgd. Alternatively: 2-Oxoglutarate + Enzyme N6-(lipoyl)lysine <=> [Dihydrolipoyllysine-residue succinyltransferase] S-succinyldihydrolipoyllysine + CO2 (R01700, EC 1.2.4.2). Catalysed by multifunctional 2-oxoglutarate metabolism enzyme: kgd.
5. [Dihydrolipoyllysine-residue succinyltransferase] S-succinyldihydrolipoyllysine => Succinyl-CoA + Enzyme N6-(dihydrolipoyl)lysine. Succinyl-CoA + Enzyme N6-(dihydrolipoyl)lysine <=> CoA + [Dihydrolipoyllysine-residue succinyltransferase] S-succinyldihydrolipoyllysine (R02570, EC 2.3.1.61). Catalysed by multifunctional 2-oxoglutarate metabolism enzyme: kgd.
6. Enzyme N6-(dihydrolipoyl)lysine => Enzyme N6-(lipoyl)lysine. Enzyme N6-(dihydrolipoyl)lysine + NAD+ <=> Enzyme N6-(lipoyl)lysine + NADH + H+ (R07618, EC 1.8.1.4). Catalysed by dihydrolipoyl dehydrogenase: A4Z71_03240.
7. Succinyl-CoA <=> Succinate. ATP + Succinate + CoA <=> ADP + Orthophosphate + Succinyl-CoA (R00405, EC 6.2.1.5). Catalysed by succinyl-CoA synthetase alpha subunit: A4Z71_05675; succinyl-CoA synthetase beta subunit: A4Z71_05680.
8. Succinate <=> Fumarate. Quinone + Succinate <=> Hydroquinone + Fumarate (R02164, EC 1.3.5.1). Catalysed by succinate dehydrogenase flavoprotein subunit: A4Z71_05540; succinate dehydrogenase iron-sulfur subunit: A4Z71_05545; succinate dehydrogenase cytochrome b subunit: A4Z71_05530; succinate dehydrogenase membrane anchor subunit: A4Z71_05535.
9. Fumarate <=> (S)-Malate. (S)-Malate <=> Fumarate + H2O (R01082, EC 4.2.1.2). Catalysed by fumarate hydratase, class II: aspA (A4Z71_01940).
10. (S)-Malate => Oxaloacetate. (S)-Malate + Quinone <=> Oxaloacetate + Hydroquinone (R00361, EC 1.1.5.4). Catalysed by malate dehydrogenase (quinone): A4Z71_03385.

Reaction sequence 3
1. Glycerone phosphate <=> D-Glyceraldehyde 3-phosphate. D-Glyceraldehyde 3-phosphate <=> Glycerone phosphate (R01015, EC 5.3.1.1). Catalysed by triosephosphate isomerase (TIM): A4Z71_03750.
2. D-Glyceraldehyde 3-phosphate <=> 3-Phospho-D-glyceroyl phosphate. D-Glyceraldehyde 3-phosphate + Orthophosphate + NAD+ <=> 3-Phospho-D-glyceroyl phosphate + NADH + H+ (R01061, EC 1.2.1.12). Catalysed by glyceraldehyde 3-phosphate dehydrogenase (phosphorylating): A4Z71_03740.
3. 3-Phospho-D-glyceroyl phosphate <=> 3-Phospho-D-glycerate. ATP + 3-Phospho-D-glycerate <=> ADP + 3-Phospho-D-glyceroyl phosphate (R01512, EC 2.7.2.3). Catalysed by phosphoglycerate kinase: pgk (A4Z71_03745).
4. 3-Phospho-D-glycerate <=> 2-Phospho-D-glycerate. 2-Phospho-D-glycerate <=> 3-Phospho-D-glycerate (R01518, EC 5.4.2.11). Catalysed by 2,3-bisphosphoglycerate-dependent phosphoglycerate mutase: A4Z71_01570.
5. 2-Phospho-D-glycerate <=> Phosphoenolpyruvate. 2-Phospho-D-glycerate <=> Phosphoenolpyruvate + H2O (R00658, EC 4.2.1.11). Catalysed by enolase 1/2/3: eno (A4Z71_01865).
6. Phosphoenolpyruvate => Pyruvate. ATP + Pyruvate <=> ADP + Phosphoenolpyruvate (R00200, EC 2.7.1.40). Catalysed by pyruvate kinase: A4Z71_03675.

Reaction sequence 4
1. 3-Phospho-D-glycerate => 3-Phosphonooxypyruvate. 3-Phospho-D-glycerate + NAD+ <=> 3-Phosphonooxypyruvate + NADH + H+ (R01513, EC 1.1.1.95). Catalysed by D-3-phosphoglycerate dehydrogenase / 2-oxoglutarate reductase: A4Z71_05145.
2. 3-Phosphonooxypyruvate => O-Phospho-L-serine. O-Phospho-L-serine + 2-Oxoglutarate <=> 3-Phosphonooxypyruvate + L-Glutamate (R04173, EC 2.6.1.52). Catalysed by phosphoserine aminotransferase: A4Z71_01700.
3. O-Phospho-L-serine => L-Serine. O-Phospho-L-serine + H2O <=> L-Serine + Orthophosphate (R00582, EC 3.1.3.3). Catalysed by phosphoserine phosphatase: A4Z71_03870.

Reaction sequence 5 (genes listed for only part of it)
1. CO2 + D-Ribulose 1,5-bisphosphate => 3-Phospho-D-glycerate. Reaction R00024. No gene is listed for this step.
2. 3-Phospho-D-glycerate <=> 3-Phospho-D-glyceroyl phosphate. Reaction R01512 (pgk), as in step 3 of reaction sequence 3.
3. 3-Phospho-D-glyceroyl phosphate <=> D-Glyceraldehyde 3-phosphate. Reaction R01061 (A4Z71_03740), as in step 2 of reaction sequence 3.
4. D-Glyceraldehyde 3-phosphate <=> Glycerone phosphate. Reaction R01015 (A4Z71_03750), as in step 1 of reaction sequence 3.
5. D-Glyceraldehyde 3-phosphate + Glycerone phosphate <=> D-Fructose 1,6-bisphosphate. D-Fructose 1,6-bisphosphate <=> Glycerone phosphate + D-Glyceraldehyde 3-phosphate (R01068, EC 4.1.2.13). Catalysed by fructose-bisphosphate aldolase, class II: A4Z71_00420, A4Z71_01985.
6. D-Fructose 1,6-bisphosphate => D-Fructose 6-phosphate. D-Fructose 1,6-bisphosphate + H2O <=> D-Fructose 6-phosphate + Orthophosphate (R00762, EC 3.1.3.11). Catalysed by fructose-1,6-bisphosphatase II: glpX (A4Z71_00305).
7. D-Fructose 6-phosphate + D-Glyceraldehyde 3-phosphate <=> D-Erythrose 4-phosphate + D-Xylulose 5-phosphate. Reaction R01067 (A4Z71_03790), as in step 8 of reaction sequence 1.
8. D-Erythrose 4-phosphate + Glycerone phosphate => Sedoheptulose 1,7-bisphosphate. Sedoheptulose 1,7-bisphosphate <=> Glycerone phosphate + D-Erythrose 4-phosphate (R01829, EC 4.1.2.13). Catalysed by fructose-bisphosphate aldolase, class II: A4Z71_00420, A4Z71_01985.
9. From the product of step 7: D-Erythrose 4-phosphate + D-Fructose 6-phosphate <=> Sedoheptulose 7-phosphate + D-Glyceraldehyde 3-phosphate. Reaction R08575 (A4Z71_03785), as in step 7 of reaction sequence 1.
10. From the product of step 8: Sedoheptulose 1,7-bisphosphate => Sedoheptulose 7-phosphate. Reaction R01845. No gene is listed for this step.
11. Sedoheptulose 7-phosphate + D-Glyceraldehyde 3-phosphate <=> D-Ribose 5-phosphate + D-Xylulose 5-phosphate. Reaction R01641 (A4Z71_03790), as in step 6 of reaction sequence 1.
12. D-Ribose 5-phosphate <=> D-Ribulose 5-phosphate. Reaction R01056 (A4Z71_02695), as in step 5 of reaction sequence 1.
13. From the product of step 11: D-Xylulose 5-phosphate <=> D-Ribulose 5-phosphate. Reaction R01529 (A4Z71_03605), as in step 4 of reaction sequence 1.
14. D-Ribulose 5-phosphate => D-Ribulose 1,5-bisphosphate. Reaction R01523. No gene is listed for this step.

Reaction sequence 6 (genes listed for only part of it)
1. alpha-D-Glucose => alpha-D-Glucose 6-phosphate. ATP + alpha-D-Glucose <=> ADP + alpha-D-Glucose 6-phosphate (R01786, EC 2.7.1.2). Catalysed by glucokinase: A4Z71_00430, A4Z71_04225. Alternatively: Polyphosphate + alpha-D-Glucose <=> Polyphosphate + alpha-D-Glucose 6-phosphate (R02189, EC 2.7.1.63). Catalysed by polyphosphate glucokinase: A4Z71_03165.
2. alpha-D-Glucose 6-phosphate <=> D-Fructose 6-phosphate. Reaction R13199 (A4Z71_03780), as in step 9 of reaction sequence 1.
3. D-Fructose 6-phosphate => D-Fructose 1,6-bisphosphate. Reaction R00756 or R05805. No gene is listed for this step.
4. D-Fructose 1,6-bisphosphate <=> Glycerone phosphate + D-Glyceraldehyde 3-phosphate. Reaction R01068 (A4Z71_00420, A4Z71_01985), as in step 5 of reaction sequence 5.
5. Glycerone phosphate <=> D-Glyceraldehyde 3-phosphate. Reaction R01015 (A4Z71_03750), as in step 1 of reaction sequence 3.
6. D-Glyceraldehyde 3-phosphate <=> 3-Phospho-D-glyceroyl phosphate. Reaction R01061 (A4Z71_03740), as in step 2 of reaction sequence 3.
7. 3-Phospho-D-glyceroyl phosphate <=> 3-Phospho-D-glycerate. Reaction R01512 (pgk), as in step 3 of reaction sequence 3.
8. 3-Phospho-D-glycerate <=> 2-Phospho-D-glycerate. Reaction R01518 (A4Z71_01570), as in step 4 of reaction sequence 3.
9. 2-Phospho-D-glycerate <=> Phosphoenolpyruvate. Reaction R00658 (eno), as in step 5 of reaction sequence 3.
10. Phosphoenolpyruvate => Pyruvate. Reaction R00200 (A4Z71_03675), as in step 6 of reaction sequence 3.

Reaction sequence 7 (genes listed for only part of it)
1. Oxaloacetate + Propanoyl-CoA <=> 2-Methylcitrate. Reaction R00931. No gene is listed for this step.
2. 2-Methylcitrate => 2-Methyl-trans-aconitate. Reaction R11263. No gene is listed for this step.
3. 2-Methyl-trans-aconitate => (Z)-But-2-ene-1,2,3-tricarboxylate. Reaction R11264. No gene is listed for this step.
- Alternative to steps 2-3: 2-Methylcitrate => (Z)-But-2-ene-1,2,3-tricarboxylate. 2-Methylcitrate <=> (Z)-But-2-ene-1,2,3-tricarboxylate + H2O (R04424, EC 4.2.1.79). Catalysed by 2-methylcitrate dehydratase: A4Z71_01495.
4. (Z)-But-2-ene-1,2,3-tricarboxylate <=> (2S,3R)-3-Hydroxybutane-1,2,3-tricarboxylate. (2S,3R)-3-Hydroxybutane-1,2,3-tricarboxylate <=> (Z)-But-2-ene-1,2,3-tricarboxylate + H2O (R04425, EC 4.2.1.99). Catalysed by aconitate hydratase A / 2-methylisocitrate dehydratase: acnA.
5. (2S,3R)-3-Hydroxybutane-1,2,3-tricarboxylate <=> Succinate. (2S,3R)-3-Hydroxybutane-1,2,3-tricarboxylate <=> Pyruvate + Succinate (R00409, EC 4.1.3.30). Catalysed by methylisocitrate lyase: A4Z71_01500.
6. Succinate <=> Fumarate. Reaction R02164 (A4Z71_05540, A4Z71_05545, A4Z71_05530, A4Z71_05535), as in step 8 of reaction sequence 2.
7. Fumarate <=> (S)-Malate. Reaction R01082 (aspA), as in step 9 of reaction sequence 2.
8. (S)-Malate => Oxaloacetate. Reaction R00361 (A4Z71_03385), as in step 10 of reaction sequence 2.

Further reactions
- Acetyl-CoA => Malonyl-CoA. ATP + Acetyl-CoA + HCO3- <=> ADP + Orthophosphate + Malonyl-CoA (R00742, EC 6.4.1.2). Catalysed by acetyl-CoA/propionyl-CoA/long-chain acyl-CoA carboxylase, biotin carboxylase, biotin carboxyl carrier protein: A4Z71_05460.
- Propanoyl-CoA => (S)-Methylmalonyl-CoA. ATP + Propanoyl-CoA + HCO3- <=> ADP + Orthophosphate + (S)-Methylmalonyl-CoA (R01859, EC 6.4.1.3). Catalysed by acetyl-CoA/propionyl-CoA/long-chain acyl-CoA carboxylase, biotin carboxylase, biotin carboxyl carrier protein: A4Z71_05460; propionyl-CoA/long-chain acyl-CoA carboxylase carboxyl transferase subunit: A4Z71_05425.
- Pyruvate => Oxaloacetate. ATP + Pyruvate + HCO3- <=> ADP + Orthophosphate + Oxaloacetate (R00344, EC 6.4.1.1). Catalysed by pyruvate carboxylase: A4Z71_04245.
- Glycine => L-Serine. 5,10-Methylenetetrahydrofolate + Glycine + H2O <=> Tetrahydrofolate + L-Serine (R00945, EC 2.1.2.1). Catalysed by glycine hydroxymethyltransferase: A4Z71_05635.
- Glycine => Ammonia. Glycine + Tetrahydrofolate + NAD+ <=> 5,10-Methylenetetrahydrofolate + Ammonia + CO2 + NADH + H+ (R01221, EC 1.4.1.27). Catalysed by dihydrolipoyl dehydrogenase: A4Z71_03240.
- Acetate => Acetyl-CoA. ATP + Acetate + CoA <=> AMP + Diphosphate + Acetyl-CoA (R00235, EC 6.2.1.1). Catalysed by acetyl-CoA synthetase: A4Z71_01310.
- 10-Formyltetrahydrofolate => 5,10-Methenyltetrahydrofolate. 5,10-Methenyltetrahydrofolate + H2O <=> 10-Formyltetrahydrofolate + H+ (R01655, EC 3.5.4.9). Catalysed by methylenetetrahydrofolate dehydrogenase (NADP+) / methenyltetrahydrofolate cyclohydrolase: A4Z71_05630.
- 5,10-Methenyltetrahydrofolate => 5,10-Methylenetetrahydrofolate. 5,10-Methylenetetrahydrofolate + NADP+ <=> 5,10-Methenyltetrahydrofolate + NADPH (R01220, EC 1.5.1.5). Catalysed by methylenetetrahydrofolate dehydrogenase (NADP+) / methenyltetrahydrofolate cyclohydrolase: A4Z71_05630.
- 3-Oxopropanoate => Acetyl-CoA. 3-Oxopropanoate + CoA + NAD+ <=> Acetyl-CoA + CO2 + NADH + H+ (R00705, EC 1.2.1.18, 1.2.1.27). Catalysed by malonate-semialdehyde dehydrogenase (acetylating) / methylmalonate-semialdehyde dehydrogenase: A4Z71_02050.
- 3-Oxopropanoate => Acetyl-CoA. 3-Oxopropanoate + CoA + NADP+ <=> Acetyl-CoA + CO2 + NADPH + H+ (R00706, EC 1.2.1.18). Catalysed by malonate-semialdehyde dehydrogenase (acetylating) / methylmalonate-semialdehyde dehydrogenase: A4Z71_02050.
- Dihydrolipoylprotein => Lipoylprotein. Dihydrolipoylprotein + NAD+ <=> Lipoylprotein + NADH + H+ (R03815, EC 1.8.1.4). Catalysed by dihydrolipoyl dehydrogenase: A4Z71_03240.
- D-Ribose 5-phosphate <=> 5-Phospho-alpha-D-ribose 1-diphosphate. ATP + D-Ribose 5-phosphate <=> AMP + 5-Phospho-alpha-D-ribose 1-diphosphate (R01049, EC 2.7.6.1). Catalysed by ribose-phosphate pyrophosphokinase: A4Z71_01825.
- Pyruvate => Acetyl-CoA. Pyruvate + CoA + NAD+ <=> Acetyl-CoA + CO2 + NADH + H+ (R00209, EC 1.2.1.104). Catalysed by pyruvate dehydrogenase E1 component: A4Z71_03125; dihydrolipoyl dehydrogenase: A4Z71_03240; pyruvate dehydrogenase E2 component (dihydrolipoyllysine-residue acetyltransferase): A4Z71_03235.
- 2-Oxoglutarate => Succinyl-CoA. 2-Oxoglutarate + CoA + NAD+ <=> Succinyl-CoA + CO2 + NADH + H+ (R08549, EC 1.2.1.105). Catalysed by dihydrolipoyl dehydrogenase: A4Z71_03240; multifunctional 2-oxoglutarate metabolism enzyme: kgd.
- alpha-D-Glucose 6-phosphate <=> beta-D-Fructose 6-phosphate (R02740, EC 5.3.1.9). Catalysed by glucose-6-phosphate isomerase: A4Z71_03780.
- L-Serine => Ammonia + Pyruvate. L-Serine <=> Pyruvate + Ammonia (R00220, EC 4.3.1.19). Catalysed by threonine dehydratase: A4Z71_01900.
- D-Gluconic acid => 6-Phospho-D-gluconate. ATP + D-Gluconic acid <=> ADP + 6-Phospho-D-gluconate (R01737, EC 2.7.1.12). Catalysed by gluconokinase: A4Z71_00310.
- Formaldehyde => 5,10-Methylenetetrahydromethanopterin. 5,6,7,8-Tetrahydromethanopterin + Formaldehyde <=> 5,10-Methylenetetrahydromethanopterin + H2O (R08058, EC 4.2.1.147). Catalysed by 5,6,7,8-tetrahydromethanopterin hydro-lyase: A4Z71_00360.

Name of this pathway: Carbon metabolism - Candidatus Rhodoluna planktonica
KEGG pathway rpla01200
Class: Pathway map

Modules complete in this genome
- Serine biosynthesis, glycerate-3P => serine (M00020)
- Citrate cycle, first carbon oxidation, oxaloacetate => 2-oxoglutarate (M00010)
- Citrate cycle, second carbon oxidation, 2-oxoglutarate => oxaloacetate (M00011)
- Glycolysis, core module involving three-carbon compounds (M00002)
- Pentose phosphate pathway (Pentose phosphate cycle) (M00004)
- PRPP biosynthesis, ribose-5P => PRPP (M00005)
- Pentose phosphate pathway, oxidative phase, glucose-6P => ribulose-5P (M00006)
- Pentose phosphate pathway, non-oxidative phase, fructose-6P => ribose-5P (M00007)
- Citrate cycle (TCA cycle, Krebs cycle) (M00009)
- Pyruvate oxidation, pyruvate => acetyl-CoA (M00307)
